A KEGG organism pathway
Organism: Aquimarina sp. TRL1 (Prokaryotes > Bacteria > Bacteroidota > Aquimarina)
Derived from the reference map by orthology, which does not show that the pathway is active here.
Only part of this genome's gene assignments is listed here.

Reactions:
  Phosphatidylserine => Phosphatidylethanolamine. Phosphatidylserine <=> Phosphatidylethanolamine + CO2 (R02055, EC 4.1.1.65). Catalysed by phosphatidylserine decarboxylase: HN014_06790.

This pathway is Glycerophospholipid metabolism - Aquimarina sp. TRL1.
KEGG pathway aqr00564
Class: Metabolism > Lipid metabolism

Modules complete in this genome:
  Phosphatidylethanolamine (PE) biosynthesis, PA => PS => PE (M00093)
